One subsystem of Generated by homology with MetaCyc database (JunGeng/Microbiota-D3), a genome-scale metabolic model of Clostridiales bacterium: 3 reactions and 4 genes.

1. mutarotase;galactose-1-epimerase;Aldose 1-epimerase;aldose-1-epimerase, EC 5.1.3.3
   beta-D-galactopyranose <=> alpha-D-galactopyranose  (system)
   Genes: WP_008716162.1

2. UDP-glucose 4-epimerase;UDP-galactose 4-epimerase;UDP-D-glucose/UDP-D-galactose 4-epimerase;UDP-glucose-4-epimerase, EC 5.1.3.2
   UDP-alpha-D-glucose <=> UDP-alpha-D-galactose  (system)
   Genes: WP_008716363.1

3. phosphoglucomutase;alpha-phosphoglucomutase, EC 5.4.2.2
   alpha-D-glucopyranose 1-phosphate <=> D-glucose-6-phosphate  (system)
   Genes: WP_008726195.1 or WP_040382760.1

Genes: WP_008716162.1, WP_008716363.1, WP_008726195.1, WP_040382760.1

Subsystem: D-galactose degradation I (Leloir pathway)